. (ModelSEED/MicrobiomeNotebooks): beta-Alanine metabolism
Organism: Eshraghiella crossota DSM 2876
3 reactions and 1 gene.
The model file names no subsystems; reactions are grouped by the subsystem or pathway that their identifiers have in BiGG, VMH, KEGG or MetaCyc, so a group may be only a fragment of its pathway.

- NADPH + CO2 + Acetyl-CoA => NADP + CoA + 3-Oxopropanoate in the cytosol. 3-Oxopropanoate:NADP+ oxidoreductase (decarboxylating, CoA-acetylating) (EC 1.2.1.18), no gene assigned.
- 3-Oxopropanoate + L-Alanine => Pyruvate + beta-Alanine in the cytosol. L-Alanine:3-oxopropanoate aminotransferase (EC 2.6.1.18), no gene assigned.
- ATP + beta-Alanine + Pantoate => PPi + AMP + 2 H+ + PAN in the cytosol. (R)-Pantoate:beta-alanine ligase (AMP-forming) (EC 6.3.2.1), encoded by HIHCLH_01380.